One subsystem of Path2Models BMID000000142194, a genome-scale metabolic model of Methylophaga sp. (strain JAM1): 1 reaction and 1 gene.
The model assigns no subsystems; reactions are grouped by the KEGG pathway of their KEGG reaction, so a group may be only a fragment of its pathway. Arrows are two-way because the pipeline did not curate directions.

1. 4-hydroxy-2-oxopentanoate pyruvate-lyase (acetaldehyde-forming), EC 4.1.3.39
   pyruvate + acetaldehyde <-> 4-hydroxy-2-oxopentanoate  (intracellular)
   Genes: Q7A_1101

Subsystem: Dioxin degradation